One subsystem of Pseudomonas_putida_KT2440_SEED_model (yw595/SEED), a genome-scale metabolic model of Pseudomonas putida KT2440: 24 reactions and 15 genes.

reaction | equation | compartment | EC | gene rule | PMID
ATP:CMP phosphotransferase | ATP + CMP <-> ADP + CDP | cytosol | 2.7.4.14, 2.7.4.25 | peg.1757 | -
ATP:nucleoside-diphosphate phosphatransferase | ATP + CDP <-> ADP + CTP | cytosol | 2.7.4.6 | peg.840 | -
UTP:ammonia ligase(ADP-forming) | ATP + NH3 + UTP <-> ADP + Phosphate + CTP + 2 H+ | cytosol | 6.3.4.2 | peg.1597 | -
CTP aminohydrolase | H2O + CTP + H+ -> NH3 + UTP | cytosol | 3.5.4.13 | peg.1091 | -
ATP:nucleoside-diphosphate phosphatransferase | ATP + UDP <-> ADP + UTP | cytosol | 2.7.4.6 | peg.840 | -
UTP:ammonia ligase(ADP-forming) | H2O + ATP + L-Glutamine + UTP -> ADP + Phosphate + L-Glutamate + CTP + 2 H+ | cytosol | 6.3.4.2 | peg.1597 | -
ATP:nucleoside-diphosphate phosphatransferase | ATP + IDP <-> ADP + ITP | cytosol | 2.7.4.6 | peg.840 | -
5-Methylcytosine aminohydrolase | H2O + H+ + 5-Methylcytosine -> NH3 + Thymine | cytosol | 3.5.4.1 | peg.3163 | -
Thymidine:orthophosphate deoxyribosyltransferase | Phosphate + H+ + Thymidine <-> Thymine + deoxyribose-1-phosphate | cytosol | 2.4.2.2, 2.4.2.4 | peg.779 | -
deoxyuridine:orthophosphate 2-deoxy-D-ribosyltransferase | Phosphate + H+ + Deoxyuridine <-> Uracil + deoxyribose-1-phosphate | cytosol | 2.4.2.1 | peg.5089 | -
UMP:pyrophosphate phosphoribosyltransferase | Uracil + PRPP -> PPi + UMP | cytosol | 2.4.2.9 | (peg.4929) or (peg.737) | -
Uridine 5'-monophosphate phosphohydrolase | H2O + UMP -> Phosphate + H+ + Uridine | cytosol | 3.1.3.5 | (peg.1402) or (peg.2506) | -
2'-Deoxycytidine 5'-monophosphate phosphohydrolase | H2O + dCMP -> Phosphate + H+ + Deoxycytidine | cytosol | 3.1.3.5 | (peg.1402) or (peg.2506) | -
5,10-Methylenetetrahydrofolate:dUMP C-methyltransferase | 5-10-Methylenetetrahydrofolate + dUMP -> dTMP + Dihydrofolate | cytosol | 2.1.1.45 | peg.5072 | -
ATP:dTMP phosphotransferase | ATP + dTMP <-> ADP + dTDP | cytosol | 2.7.4.9 | (peg.3333) or (peg.5395) | -
ATP:nucleoside-diphosphate phosphatransferase | ATP + dTDP <-> ADP + TTP | cytosol | 2.7.4.6 | peg.840 | -
Thymidylate 5'-phosphohydrolase | H2O + dTMP -> Phosphate + H+ + Thymidine | cytosol | 3.1.3.5 | (peg.1402) or (peg.2506) | -
ATP:nucleoside-diphosphate phosphatransferase | ATP + dUDP <-> ADP + dUTP | cytosol | 2.7.4.6 | peg.840 | -
Cytosine aminohydrolase | H2O + H+ + Cytosine -> NH3 + Uracil | cytosol | 3.5.4.1 | peg.3163 | -
TRDR | NADPH + H+ + trdox <-> NADP + trdrd | cytosol | 1.8.1.9 | peg.777 | -
ATP:CMP phosphotransferase | ATP + dCMP <-> ADP + dCDP | cytosol | 2.7.4.14, 2.7.4.25 | peg.1757 | -
ATP:nucleoside-diphosphate phosphatransferase | ATP + dCDP <-> ADP + dCTP | cytosol | 2.7.4.6 | peg.840 | -
dCTP aminohydrolase | H2O + H+ + dCTP -> NH3 + dUTP | cytosol | 3.5.4.13 | peg.1091 | -
Cytidine-5'-monophosphate phosphohydrolase | H2O + CMP -> Phosphate + H+ + Cytidine | cytosol | 3.1.3.5 | (peg.1402) or (peg.2506) | -

Genes: peg.1402, peg.2506, peg.3333, peg.5395, peg.1757, peg.840, peg.3163, peg.5072, peg.779, peg.1091, peg.777, peg.1597, peg.4929, peg.737, peg.5089

Subsystem: pyrimidine conversions